yeastGEM (demilappa/WorkshopTest1): Exchange and demand reactions
Organism: an organism or community that the file does not name
166 reactions.

Boundary reactions, extracellular, leaves the system: (1->3)-beta-D-glucan; (R)-carnitine; (R)-lactate; (R)-mevalonate; (R)-pantothenate; (R,R)-2,3-butanediol; (S)-3-methyl-2-oxopentanoate; (S)-lactate; (S)-malate; 1-(sn-glycero-3-phospho)-1D-myo-inositol; 1-acylglycerophosphocholine; 2'-deoxyadenosine; 2'-deoxyguanosine; 2'-deoxyinosine; 2'-deoxyuridine; 2-isopropylmalate; 2-methylbutanal; 2-methylbutanol; 2-methylbutyl acetate; 2-oxoglutarate; 2-phenylethanol; 3-methylbutanal; 4-aminobenzoate; 5-aminolevulinate; 5-formyltetrahydrofolic acid; 7,8-diaminononanoate; 8-amino-7-oxononanoate; 9H-xanthine; acetaldehyde; acetate; adenine; adenosine 3',5'-bismonophosphate; adenosine; allantoate; allantoin; trehalose; alpha-D-glucosamine 6-phosphate; bicarbonate; biotin; carbon dioxide; choline; citrate; cytidine; cytosine; D-arabinose; D-fructose; D-galactose; D-galacturonate; D-glucitol; D-mannose; D-ribose; D-xylose; decanoate; deoxycytidine; dTTP; episterol; ergosterol; ethanol; ethanolamine; ethyl acetate; fecosterol; FMN; folate; formate; fumarate; gamma-aminobutyrate; glutathione disulfide; glutathione; glycerol; L-glycine; glycolaldehyde; glyoxylate; guanine; guanosine; hexadecanal; hypoxanthine; indol-3-ylacetaldehyde; inosine; isoamyl acetate; isoamylol; isobutanol; isobutyl acetate; isobutyraldehyde; L-alanine; L-arabinitol; L-arabinose; L-arginine; L-asparagine; L-aspartate; L-cysteine; L-glucitol; L-glutamate; L-glutamine; L-histidine; L-homoserine; L-isoleucine; L-leucine; L-lysine; L-methionine; L-phenylalanine; L-proline; L-serine; L-sorbose; L-threonine; L-tryptophan; L-tyrosine; L-valine; lanosterol; laurate; maltose; myo-inositol; N,N'-diformyldityrosine; nicotinate; NMN; octanoate; ornithine; oxaloacetate; palmitate; palmitoleate; pectin; phenethyl acetate; phenylacetaldehyde; putrescine; pyridoxine; pyruvate; riboflavin; S-adenosyl-L-methionine; S-methyl-L-methionine; sn-glycero-3-phosphocholine; spermidine; spermine; stearate; succinate; sucrose; sulphite; taurine; TDP; thiamine; TMP; thymidine; tryptophol; uracil; urea; uridine; xanthosine; xylitol; zymosterol; 14-demethyllanosterol; ergosta-5,7,22,24(28)-tetraen-3beta-ol; butyrate.

Boundary reactions, extracellular, leaves the system: hexanoate; oleate; myristate; raffinose; melibiose.

Boundary reactions, extracellular, both ways: ammonium; D-glucose; H+; iron; oxygen; phosphate; potassium; sodium; sulphate; H2O.

Boundary reactions, cytoplasm, leaves the system: biomass.